Pathway: Cyanoamino acid metabolism - Vibrio cholerae O1 El Tor N16961
KEGG pathway vch00460
Organism: Vibrio cholerae O1 El Tor N16961 (Prokaryotes > Bacteria > other Gammaproteobacteria > Vibrio)
Projected from a reference pathway through KEGG orthologs, so not all of it need apply to this organism.
Class: Metabolism > Metabolism of other amino acids

[Reactions]
- L-Asparagine => L-Aspartate. L-Asparagine + H2O <=> L-Aspartate + Ammonia (R00485, EC 3.5.1.1). Catalysed by L-asparaginase: VC_1995; L-asparaginase / beta-aspartyl-peptidase: VC_2603.
- 3-Cyano-L-alanine => gamma-Glutamyl-beta-cyanoalanine. 3-Cyano-L-alanine + L-Glutamate <=> gamma-Glutamyl-beta-cyanoalanine + H2O (R03970, EC 2.3.2.2). Catalysed by gamma-glutamyltranspeptidase / glutathione hydrolase: VC_0194.
- 3-Aminopropiononitrile => gamma-Glutamyl-beta-aminopropiononitrile. 3-Aminopropiononitrile + L-Glutamate <=> gamma-Glutamyl-beta-aminopropiononitrile + H2O (R03971, EC 2.3.2.2). Catalysed by gamma-glutamyltranspeptidase / glutathione hydrolase: VC_0194.
- Glycine <=> L-Serine. 5,10-Methylenetetrahydrofolate + Glycine + H2O <=> Tetrahydrofolate + L-Serine (R00945, EC 2.1.2.1). Catalysed by glycine hydroxymethyltransferase: VC_0941, VC_A0278.
